One subsystem of Path2Models BMID000000141583, a genome-scale metabolic model of Helicobacter felis (strain ATCC 49179 / NCTC 12436 / CS1): 2 reactions and 2 genes.
The model assigns no subsystems; reactions are grouped by the KEGG pathway of their KEGG reaction, so a group may be only a fragment of its pathway. Arrows are two-way because the pipeline did not curate directions.

reaction | equation | compartment | EC | gene rule | PMID
R07859 | alpha-linolenate + 1-acylglycerophosphocholine <=> a 1,2-diacyl-sn-glycero-3-phosphocholine + H2O | intracellular | 3.1.1.4 | HFELIS_RS01335 or MetaCyc_GHMC_265_MONOMER | -
R07860 | 2-acylglycerophosphocholine + alpha-linolenate <=> a 1,2-diacyl-sn-glycero-3-phosphocholine + H2O | intracellular | 3.1.1.32 | HFELIS_RS01335 | -

Genes: HFELIS_RS01335, MetaCyc_GHMC_265_MONOMER

Subsystem: alpha-Linolenic acid metabolism